Escherichia_coli_MODEL (pavan-kumar-s/community_modelling): Reactions with no subsystem (part 2 of 2)
Organism: Escherichia coli
142 reactions and 182 genes.

- NADH + H+ + 15-methyl-trans-hexa-dec-2-enoyl-ACP => NAD + 15-methyl-hexa-decanoyl-ACP in the cytosol. 15-methyl-trans-hexa-dec-2-enoyl-ACP:NAD+ oxidoreductase (A-specific) (EC 1.3.1.0), encoded by Escherichia_coli.CDS.4352.
- 2 GTP => 2 PPi + 2 H+ + cdiGMP in the cytosol. GTP:GTP guanylyltransferase (EC 2.7.7.65), encoded by Escherichia_coli.CDS.356 or Escherichia_coli.CDS.83 or Escherichia_coli.CDS.134.
- H2O + cdiGMP <=> H+ + 5'-Phosphoguanylyl(3'->5')guanosine in the cytosol. cyclic bis(3->5')diguanylate 3-guanylylhydrolase (EC 3.1.4.52), encoded by Escherichia_coli.CDS.4505 or Escherichia_coli.CDS.2153 or Escherichia_coli.CDS.376 or Escherichia_coli.CDS.2157 or Escherichia_coli.CDS.3453 or Escherichia_coli.CDS.1007 or Escherichia_coli.CDS.4349 or Escherichia_coli.CDS.2743 or Escherichia_coli.CDS.82.
- ATP + CoA + fa12 => PPi + AMP + fa12coa in the cytosol. FACOAL170(anteiso) (EC 6.2.1.3), encoded by Escherichia_coli.CDS.366.
- Glycerol-3-phosphate + fa12coa => CoA + 1-anteisoheptadecanoyl-sn-glycerol 3-phosphate in the cytosol. anteisoheptadecanoyl-glycerol-3-phosphate O-acyltransferase (EC 2.3.1.15), encoded by Escherichia_coli.CDS.2716.
- => Protein biosynthesis in the cytosol. Protein biosynthesis, encoded by (Escherichia_coli.CDS.3312 and Escherichia_coli.CDS.1462 and Escherichia_coli.CDS.2601 and Escherichia_coli.CDS.1010 and Escherichia_coli.CDS.1778 and Escherichia_coli.CDS.2649 and Escherichia_coli.CDS.1953 and Escherichia_coli.CDS.3885 and Escherichia_coli.CDS.718 and Escherichia_coli.CDS.1684 and Escherichia_coli.CDS.1917 and Escherichia_coli.CDS.1925 and Escherichia_coli.CDS.278 and Escherichia_coli.CDS.1908 and Escherichia_coli.CDS.276 and Escherichia_coli.CDS.2197 and Escherichia_coli.CDS.2356 and Escherichia_coli.CDS.1930 and Escherichia_coli.CDS.1924 and Escherichia_coli.CDS.3424 and Escherichia_coli.CDS.1905 and Escherichia_coli.CDS.1928 and Escherichia_coli.CDS.2650 and Escherichia_coli.CDS.1252 and Escherichia_coli.CDS.3157 and Escherichia_coli.CDS.3011 and Escherichia_coli.CDS.3160 and Escherichia_coli.CDS.2824 and Escherichia_coli.CDS.2270 and Escherichia_coli.CDS.3423 and Escherichia_coli.CDS.200 and Escherichia_coli.CDS.1954 and Escherichia_coli.CDS.1921 and Escherichia_coli.CDS.1911 and Escherichia_coli.CDS.1910 and Escherichia_coli.CDS.1923 and Escherichia_coli.CDS.281 and Escherichia_coli.CDS.1915 and Escherichia_coli.CDS.1991 and Escherichia_coli.CDS.3737 and Escherichia_coli.CDS.1929 and Escherichia_coli.CDS.1797 and Escherichia_coli.CDS.2950 and Escherichia_coli.CDS.1912 and Escherichia_coli.CDS.1919 and Escherichia_coli.CDS.1914 and Escherichia_coli.CDS.1913 and Escherichia_coli.CDS.1927 and Escherichia_coli.CDS.2948 and Escherichia_coli.CDS.1109 and Escherichia_coli.CDS.1796 and Escherichia_coli.CDS.2269 and Escherichia_coli.CDS.1918 and Escherichia_coli.CDS.1907 and Escherichia_coli.CDS.1922 and Escherichia_coli.CDS.2951 and Escherichia_coli.CDS.1896 and Escherichia_coli.CDS.1916 and Escherichia_coli.CDS.1926 and Escherichia_coli.CDS.277 and Escherichia_coli.CDS.279 and Escherichia_coli.CDS.1920 and Escherichia_coli.CDS.1836 and Escherichia_coli.CDS.1835 and Escherichia_coli.CDS.3850 and Escherichia_coli.CDS.1903 and Escherichia_coli.CDS.431 and Escherichia_coli.CDS.1200 and Escherichia_coli.CDS.2196 and Escherichia_coli.CDS.441 and Escherichia_coli.CDS.1906 and Escherichia_coli.CDS.1197 and Escherichia_coli.CDS.3649 and Escherichia_coli.CDS.4070) or Escherichia_coli.CDS.3332 or Escherichia_coli.CDS.795 or Escherichia_coli.CDS.2648 or Escherichia_coli.CDS.2651.
- ATP + 1,2-Diisohexadecanoyl-sn-glycerol => ADP + 1,2-diisohexadecanoyl-sn-glycerol 3-phosphate in the cytosol. isohexadecanoyl-Diacylglycerol kinase (EC 2.7.1.107), encoded by Escherichia_coli.CDS.2717.
- CTP + 1,2-diisohexadecanoyl-sn-glycerol 3-phosphate => PPi + H+ + CDP-1,2-diisohexadecanoylglycerol in the cytosol. isohexadecanoyl-phosphatidate cytidylyltransferase (EC 2.7.7.41), encoded by Escherichia_coli.CDS.4 and Escherichia_coli.CDS.3319 and Escherichia_coli.CDS.3318.
- L-Serine + CDP-1,2-diisohexadecanoylglycerol => CMP + 2 H+ + Diisohexadecanoylphosphatidylserine in the cytosol. isohexadecanoyl-CDPdiacylglycerol-serine O-phosphatidyltransferase (EC 2.7.8.8), encoded by Escherichia_coli.CDS.1176.
- 2 H+ + Diisohexadecanoylphosphatidylserine => CO2 + Diisohexadecanoylphosphatidylethanolamine in the cytosol. isohexadecanoyl-phosphatidylserine decarboxylase (EC 4.1.1.65), encoded by Escherichia_coli.CDS.2910.
- Glycerol-3-phosphate + CDP-1,2-diisohexadecanoylglycerol <=> CMP + Diisohexadecanoylphosphatidylglycerophosphate in the cytosol. isohexadecanoyl-CDPdiacylglycerol:sn-glycerol-3-phosphate 3-phosphatidyltransferase (EC 2.7.8.5), encoded by Escherichia_coli.CDS.474.
- H2O + Diisohexadecanoylphosphatidylglycerophosphate => Phosphate + H+ + Diisohexadecanoylphosphatidylglycerol in the cytosol. isohexadecanoyl-Phosphatidylglycerophosphate phosphohydrolase (EC 3.1.3.27), encoded by Escherichia_coli.CDS.3540 or Escherichia_coli.CDS.4340.
- NADH + H2O2 + H+ => 2 H2O + NAD in the cytosol. NADH:hydrogen-peroxide oxidoreductase (EC 1.11.1.1), encoded by Escherichia_coli.CDS.3701 or Escherichia_coli.CDS.3702.
- O2 + FMNH2 + butanesulfonate => H2O + FMN + H+ + Sulfite + Butanal in the cytosol. FMNH2-dependent monooxygenase (butanesulfonate) (EC 1.14.14.5), encoded by Escherichia_coli.CDS.3890.
- 13-methyl-3-hydroxy-tetra-decanoyl-ACP <=> H2O + 13-methyl-trans-tetra-dec-2-enoyl-ACP in the cytosol. 13-methyl-3-hydroxy-tetra-decanoyl-ACP hydro-lyase (EC 4.2.1.0), encoded by Escherichia_coli.CDS.3902.
- NADH + H+ + 13-methyl-trans-tetra-dec-2-enoyl-ACP => NAD + 13-methyl-tetra-decanoyl-ACP in the cytosol. 13-methyl-trans-tetra-dec-2-enoyl-ACP:NAD+ oxidoreductase (A-specific) (EC 1.3.1.0), encoded by Escherichia_coli.CDS.4352.
- ATP + 1,2-Diisoheptadecanoyl-sn-glycerol <=> ADP + 1,2-diisoheptadecanoyl-sn-glycerol 3-phosphate in the cytosol. isoheptadecanoyl-Diacylglycerol kinase (EC 2.7.1.107), encoded by Escherichia_coli.CDS.2717.
- CTP + 1,2-diisoheptadecanoyl-sn-glycerol 3-phosphate => PPi + H+ + CDP-1,2-diisoheptadecanoylglycerol in the cytosol. isoheptadecanoyl-phosphatidate cytidylyltransferase (EC 2.7.7.41), encoded by Escherichia_coli.CDS.4 and Escherichia_coli.CDS.3319 and Escherichia_coli.CDS.3318.
- L-Serine + CDP-1,2-diisoheptadecanoylglycerol => CMP + 2 H+ + Diisoheptadecanoylphosphatidylserine in the cytosol. isoheptadecanoyl-CDPdiacylglycerol-serine O-phosphatidyltransferase (EC 2.7.8.8), encoded by Escherichia_coli.CDS.1176.
- 2 H+ + Diisoheptadecanoylphosphatidylserine => CO2 + Diisoheptadecanoylphosphatidylethanolamine in the cytosol. isoheptadecanoyl-phosphatidylserine decarboxylase (EC 4.1.1.65), encoded by Escherichia_coli.CDS.2910.
- Glycerol-3-phosphate + CDP-1,2-diisoheptadecanoylglycerol <=> CMP + Diisoheptadecanoylphosphatidylglycerophosphate in the cytosol. isoheptadecanoyl-CDPdiacylglycerol:sn-glycerol-3-phosphate 3-phosphatidyltransferase (EC 2.7.8.5), encoded by Escherichia_coli.CDS.474.
- H2O + Diisoheptadecanoylphosphatidylglycerophosphate => Phosphate + H+ + Diisoheptadecanoylphosphatidylglycerol in the cytosol. isoheptadecanoyl-Phosphatidylglycerophosphate phosphohydrolase (EC 3.1.3.27), encoded by Escherichia_coli.CDS.3540 or Escherichia_coli.CDS.4340.
- 10-methyl-3-hydroxy-dodecanoyl-ACP <=> H2O + 10-methyl-trans-dodec-2-enoyl-ACP in the cytosol. 10-methyl-3-hydroxy-dodecanoyl-ACP hydro-lyase (EC 4.2.1.0), encoded by Escherichia_coli.CDS.3324 or Escherichia_coli.CDS.3902.
- NADH + H+ + 10-methyl-trans-dodec-2-enoyl-ACP => NAD + 10-methyl-dodecanoyl-ACP in the cytosol. 10-methyl-trans-dodec-2-enoyl-ACP:NAD+ oxidoreductase (A-specific) (EC 1.3.1.0), encoded by Escherichia_coli.CDS.4352.
- hexadecanoyl-acp + Malonyl-acyl-carrierprotein- => CO2 + ACP + 3-Oxooctodecanoyl-ACP in the cytosol. 3-Oxooctodecanoyl-ACP:malonyl-[acyl-carrier-protein] C-acyltransferase (decarboxylating) (EC 2.3.1.0), encoded by Escherichia_coli.CDS.4283 or Escherichia_coli.CDS.954 or Escherichia_coli.CDS.4076.
- NADPH + H+ + 3-Oxooctodecanoyl-ACP <=> NADP + 3-Hydroxyoctodecanoyl-ACP in the cytosol. 3-Hydroxyoctodecanoyl-ACP:NADP+ oxidoreductase (EC 1.1.1.0), encoded by Escherichia_coli.CDS.4074.
- 3-Hydroxyoctodecanoyl-ACP <=> H2O + trans-Octodec-2-enoyl-ACP in the cytosol. trans-Octodec-2-enoyl-ACP hydro-lyase (EC 4.2.1.0), encoded by Escherichia_coli.CDS.3324.
- 24 UDP-N-acetylglucosamine + Isopentadecanoyllipoteichoic acid (n=24), linked, unsubstituted <=> 24 UDP + Isopentadecanoyllipoteichoic acid (n=24), linked, N-acetyl-D-glucosamine in the cytosol. isopentadecanoyl-lipoteichoic acid synthesis (n=24), linked, N-acetylglucosamine substituted (EC 2.7.8.-), encoded by Escherichia_coli.CDS.2425.
- H2O + 5-Hydroxyisourate => CO2 + H+ + (R)-Allantoin in the cytosol. rxn04132, no gene assigned.
- ATP + 1,2-Dianteisopentadecanoyl-sn-glycerol <=> ADP + 1,2-dianteisopentadecanoyl-sn-glycerol 3-phosphate in the cytosol. anteisopentadecanoyl-Diacylglycerol kinase (EC 2.7.1.107), encoded by Escherichia_coli.CDS.2717.
- CTP + 1,2-dianteisopentadecanoyl-sn-glycerol 3-phosphate => PPi + H+ + CDP-1,2-dianteisopentadecanoylglycerol in the cytosol. anteisopentadecanoyl-phosphatidate cytidylyltransferase (EC 2.7.7.41), encoded by Escherichia_coli.CDS.4 and Escherichia_coli.CDS.3319 and Escherichia_coli.CDS.3318.
- L-Serine + CDP-1,2-dianteisopentadecanoylglycerol => CMP + 2 H+ + Dianteisopentadecanoylphosphatidylserine in the cytosol. anteisopentadecanoyl-CDPdiacylglycerol-serine O-phosphatidyltransferase (EC 2.7.8.8), encoded by Escherichia_coli.CDS.1176.
- 2 H+ + Dianteisopentadecanoylphosphatidylserine => CO2 + Dianteisopentadecanoylphosphatidylethanolamine in the cytosol. anteisopentadecanoyl-phosphatidylserine decarboxylase (EC 4.1.1.65), encoded by Escherichia_coli.CDS.2910.
- Glycerol-3-phosphate + CDP-1,2-dianteisopentadecanoylglycerol <=> CMP + Dianteisopentadecanoylphosphatidylglycerophosphate in the cytosol. anteisopentadecanoyl-CDPdiacylglycerol:sn-glycerol-3-phosphate 3-phosphatidyltransferase (EC 2.7.8.5), encoded by Escherichia_coli.CDS.474.
- H2O + Dianteisopentadecanoylphosphatidylglycerophosphate => Phosphate + H+ + Dianteisopentadecanoylphosphatidylglycerol in the cytosol. anteisopentadecanoyl-Phosphatidylglycerophosphate phosphohydrolase (EC 3.1.3.27), encoded by Escherichia_coli.CDS.3540 or Escherichia_coli.CDS.4340.
- 9-methyl-3-hydroxy-decanoyl-ACP <=> H2O + 9-methyl-trans-dec-2-enoyl-ACP in the cytosol. 9-methyl-3-hydroxy-decanoyl-ACP hydro-lyase (EC 4.2.1.0), encoded by Escherichia_coli.CDS.3902.
- NADH + H+ + 9-methyl-trans-dec-2-enoyl-ACP => NAD + 9-methyl-decanoyl-ACP in the cytosol. 9-methyl-trans-dec-2-enoyl-ACP:NAD+ oxidoreductase (A-specific) (EC 1.3.1.0), encoded by Escherichia_coli.CDS.4352.
- ATP + CoA + fa1 => PPi + AMP + fa1coa in the cytosol. FACOAL140(ISO) (EC 6.2.1.3), encoded by Escherichia_coli.CDS.366.
- Glycerol-3-phosphate + fa1coa => CoA + 1-isotetradecanoyl-sn-glycerol 3-phosphate in the cytosol. isotetradecanoyl-glycerol-3-phosphate O-acyltransferase (EC 2.3.1.15), encoded by Escherichia_coli.CDS.2716.
- NADH + H+ + 4-methyl-trans-pent-2-enoyl-ACP => NAD + 4-methyl-pentanoyl-ACP in the cytosol. 4-methyl-trans-pent-2-enoyl-ACP:NAD+ oxidoreductase (A-specific) (EC 1.3.1.0), encoded by Escherichia_coli.CDS.4352.
- NADH + H+ + 12-methyl-trans-tridec-2-enoyl-ACP => NAD + 12-methyl-tridecanoyl-ACP in the cytosol. 12-methyl-trans-tridec-2-enoyl-ACP:NAD+ oxidoreductase (A-specific) (EC 1.3.1.0), encoded by Escherichia_coli.CDS.4352.
- H2O + trdox + Peptide-L-methionine <=> trdrd + Peptide-L-methionine (R)-S-oxide in the cytosol. peptide-methionine:thioredoxin-disulfide S-oxidoreductase (EC 1.8.4.12), encoded by Escherichia_coli.CDS.340.
- H+ + Glycerol-3-phosphate + Palmitoyl-CoA => CoA + 1-hexadecanoyl-sn-glycerol 3-phosphate in the cytosol. glycerol-3-phosphate: acyl-coa acyltransferase (16:0) (EC 2.3.1.15), encoded by Escherichia_coli.CDS.2716.
- ATP + CoA + fa11 => PPi + AMP + fa11coa in the cytosol. FACOAL170(ISO) (EC 6.2.1.3), encoded by Escherichia_coli.CDS.366.
- Glycerol-3-phosphate + fa11coa => CoA + 1-isoheptadecanoyl-sn-glycerol 3-phosphate in the cytosol. isoheptadecanoyl-glycerol-3-phosphate O-acyltransferase (EC 2.3.1.15), encoded by Escherichia_coli.CDS.2716.
- 4-methyl-3-hydroxy-hexanoyl-ACP <=> H2O + 4-methyl-trans-hex-2-enoyl-ACP in the cytosol. 4-methyl-3-hydroxy-hexanoyl-ACP hydro-lyase (EC 4.2.1.0), encoded by Escherichia_coli.CDS.3324 or Escherichia_coli.CDS.3902.
- NADH + H+ + 4-methyl-trans-hex-2-enoyl-ACP => NAD + 4-methyl-hexanoyl-ACP in the cytosol. 4-methyl-trans-hex-2-enoyl-ACP:NAD+ oxidoreductase (A-specific) (EC 1.3.1.0), encoded by Escherichia_coli.CDS.4352.
- 24 UDP-N-acetylglucosamine + Stearoyllipoteichoic acid (n=24), linked, unsubstituted <=> 24 UDP + Stearoyllipoteichoic acid (n=24), linked, N-acetyl-D-glucosamine in the cytosol. stearoyl-lipoteichoic acid synthesis (n=24), linked, N-acetylglucosamine substituted (EC 2.7.8.-), encoded by Escherichia_coli.CDS.2425.
- ATP + CoA + fa3 => PPi + AMP + fa3coa in the cytosol. FACOAL150(ISO) (EC 6.2.1.3), encoded by Escherichia_coli.CDS.366.
- Glycerol-3-phosphate + fa3coa => CoA + 1-isopentadecanoyl-sn-glycerol 3-phosphate in the cytosol. isopentadecanoyl-glycerol-3-phosphate O-acyltransferase (EC 2.3.1.15), encoded by Escherichia_coli.CDS.2716.
- 24 UDP-N-acetylglucosamine + Isohexadecanoyllipoteichoic acid (n=24), linked, unsubstituted <=> 24 UDP + Isohexadecanoyllipoteichoic acid (n=24), linked, N-acetyl-D-glucosamine in the cytosol. isohexadecanoyl-lipoteichoic acid synthesis (n=24), linked, N-acetylglucosamine substituted (EC 2.7.8.-), encoded by Escherichia_coli.CDS.2425.
- H2O + cellobiose 6-phoshate => D-Glucose + D-glucose-6-phosphate in the cytosol. 6-phospho-beta-D-glucosyl-(1->4)-D-glucose 6-phosphoglucohydrolase (EC 3.2.1.86), encoded by Escherichia_coli.CDS.1272 and Escherichia_coli.CDS.1474 and Escherichia_coli.CDS.2372 and Escherichia_coli.CDS.125.
- NADH + H+ + 8-methyl-trans-non-2-enoyl-ACP => NAD + 8-methyl-nonanoyl-ACP in the cytosol. 8-methyl-trans-non-2-enoyl-ACP:NAD+ oxidoreductase (A-specific) (EC 1.3.1.0), encoded by Escherichia_coli.CDS.4352.
- H2O + 5-Hydroxyisourate => CO2 + H+ + Allantoin in the cytosol. rxn04133, no gene assigned.
- 24 UDP-N-acetylglucosamine + Myristoyllipoteichoic acid (n=24), linked, unsubstituted <=> 24 UDP + Myristoyllipoteichoic acid (n=24), linked, N-acetyl-D-glucosamine in the cytosol. myristoyl-lipoteichoic acid synthesis (n=24), linked, N-acetylglucosamine substituted (EC 2.7.8.-), encoded by Escherichia_coli.CDS.2425.
- H2O + Cystathionine => NH3 + Pyruvate + Homocysteine in the cytosol. Cystathionine L-homocysteine-lyase (deaminating) (EC 4.4.1.8), encoded by Escherichia_coli.CDS.1612.
- CO2 + Acetyl-CoA + H+ + Reducedferredoxin <=> CoA + Pyruvate + Oxidizedferredoxin in the cytosol. pyruvate ferredoxin oxidoreductase (EC 1.2.7.1), encoded by Escherichia_coli.CDS.4412.
- Pyruvate + UTP => UDP + Phosphoenolpyruvate + H+ in the cytosol. UTP:pyruvate 2-O-phosphotransferase (EC 2.7.1.40), encoded by Escherichia_coli.CDS.419 and Escherichia_coli.CDS.238.
- Pyruvate + CTP => Phosphoenolpyruvate + H+ + CDP in the cytosol. CTP:pyruvate 2-O-phosphotransferase (EC 2.7.1.40), encoded by Escherichia_coli.CDS.419 and Escherichia_coli.CDS.238.
- 2 H+ + 2 Reducedferredoxin <=> 2 Oxidizedferredoxin + H2 in the cytosol. hydrogen:ferredoxin oxidoreductase (EC 1.12.7.2, 1.12.99.-), encoded by Escherichia_coli.CDS.3644 or Escherichia_coli.CDS.3169 or Escherichia_coli.CDS.3168 or Escherichia_coli.CDS.4535 or Escherichia_coli.CDS.4532.
- NADPH + 2 Oxidizedferredoxin => NADP + H+ + 2 Reducedferredoxin in the cytosol. Ferredoxin:NADP+ oxidoreductase (EC 1.18.1.2), encoded by Escherichia_coli.CDS.2589.
- ATP + 1,2-Diisotetradecanoyl-sn-glycerol <=> ADP + 1,2-diisotetradecanoyl-sn-glycerol 3-phosphate in the cytosol. isotetradecanoyl-Diacylglycerol kinase (EC 2.7.1.107), encoded by Escherichia_coli.CDS.2717.
- CTP + 1,2-diisotetradecanoyl-sn-glycerol 3-phosphate => PPi + H+ + CDP-1,2-diisotetradecanoylglycerol in the cytosol. isotetradecanoyl-phosphatidate cytidylyltransferase (EC 2.7.7.41), encoded by Escherichia_coli.CDS.4 and Escherichia_coli.CDS.3319 and Escherichia_coli.CDS.3318.
- L-Serine + CDP-1,2-diisotetradecanoylglycerol => CMP + 2 H+ + Diisotetradecanoylphosphatidylserine in the cytosol. isotetradecanoyl-CDPdiacylglycerol-serine O-phosphatidyltransferase (EC 2.7.8.8), encoded by Escherichia_coli.CDS.1176.
- 2 H+ + Diisotetradecanoylphosphatidylserine => CO2 + Diisotetradecanoylphosphatidylethanolamine in the cytosol. isotetradecanoyl-phosphatidylserine decarboxylase (EC 4.1.1.65), encoded by Escherichia_coli.CDS.2910.
- Glycerol-3-phosphate + CDP-1,2-diisotetradecanoylglycerol <=> CMP + Diisotetradecanoylphosphatidylglycerophosphate in the cytosol. isotetradecanoyl-CDPdiacylglycerol:sn-glycerol-3-phosphate 3-phosphatidyltransferase (EC 2.7.8.5), encoded by Escherichia_coli.CDS.474.
- H2O + Diisotetradecanoylphosphatidylglycerophosphate => Phosphate + H+ + Diisotetradecanoylphosphatidylglycerol in the cytosol. isotetradecanoyl-Phosphatidylglycerophosphate phosphohydrolase (EC 3.1.3.27), encoded by Escherichia_coli.CDS.3540 or Escherichia_coli.CDS.4340.
- 24 UDP-N-acetylglucosamine + Isotetradecanoyllipoteichoic acid (n=24), linked, unsubstituted <=> 24 UDP + Isotetradecanoyllipoteichoic acid (n=24), linked, N-acetyl-D-glucosamine in the cytosol. isotetradecanoyl-lipoteichoic acid synthesis (n=24), linked, N-acetylglucosamine substituted (EC 2.7.8.-), encoded by Escherichia_coli.CDS.2425.
- 2-Oxobutyrate + 2-Hydroxyethyl-ThPP <=> TPP + 2-Aceto-2-hydroxybutanoate in the cytosol. (S)-2-Aceto-2-hydroxybutanoate pyruvate-lyase (carboxylating) (EC 2.2.1.6), encoded by Escherichia_coli.CDS.3219 and Escherichia_coli.CDS.3218 and Escherichia_coli.CDS.2411 and Escherichia_coli.CDS.2329 and Escherichia_coli.CDS.2328 and Escherichia_coli.CDS.2410.
- NAD + 4-(Phosphonooxy)-threonine => NADH + CO2 + 3-Amino-2-oxopropyl phosphate in the cytosol. 4-(phosphonooxy)threonine:NAD oxidoreductase (EC 1.1.1.262), encoded by Escherichia_coli.CDS.3191.
- Lipid IV(A) + Undecaprenyl phosphate alpha-L-Ara4N <=> (2Z,6Z,10Z,14Z,18Z,22Z,26Z,30Z,34E,38E)-3,7,11,15,19,23,27,31,35,39,43-undecamethyltetratetraconta-2,6,10,14,18,22,26,30,34,38,42-undecaen-1-yl phosphate + Lipid IIA in the cytosol. 4-amino-4-deoxy-alpha-L-arabinopyranosyl ditrans,octacis-undecaprenyl phosphate:lipid IVA 4-amino-4-deoxy-beta-L-arabinopyranosyltransferase (EC 2.4.2.43), encoded by Escherichia_coli.CDS.889.
- NH3 + Glyoxalate => H2O + Iminoglycine in the cytosol. RXN-13329, no gene assigned.
- 3 (2,3-Dihydroxybenzoyl)adenylate + 3 (L-Seryl)adenylate <=> 6 AMP + 9 H+ + Enterobactin in the cytosol. enterochelin synthase, encoded by Escherichia_coli.CDS.3677.
- 2 Phosphatidylglycerol dioctadecanoyl => Stearoylcardiolipin (B. subtilis) + Glycerol in the cytosol. stearoyl-cardiolipin synthase, no gene assigned.
- Protein dithiol + 2-C-methyl-D-erythritol2-4-cyclodiphosphate => Protein disulfide + H2O + 1-Hydroxy-2-methyl-2-butenyl 4-diphosphate in the cytosol. (E)-4-hydroxy-3-methylbut-2-en-1-yl-diphosphate:protein-disulfide (EC 1.17.4.3), no gene assigned.